Pyrimidine synthesis in Kluyvera intermedia NBRC 102594 ATCC 33110
Subsystem of AGORA2 Kluyvera intermedia NBRC 102594 ATCC 33110, a genome-scale metabolic model of Kluyvera intermedia NBRC 102594 ATCC 33110, version 2.01. It holds 23 reactions and 20 genes.
Reactions are grouped by the subsystem they have in other AGORA2 strains.

1. Carbamoyl-Phosphate Synthase (Glutamine-Hydrolysing) (CBPS), EC 6.3.5.5
   2 ATP + L-glutamine + H2O + Bicarbonate → 2 ADP + Carbamoyl phosphate + L-glutamate + 2 H+ + phosphate  (cytoplasm)
   Genes: KIN01S_RS00380 and KIN01S_RS00375

2. aspartate carbamoyltransferase (ASPCT), EC 2.1.3.2
   L-aspartate + Carbamoyl phosphate → N-Carbamoyl-L-aspartate + H+ + phosphate  (cytoplasm)
   Genes: KIN01S_RS15545 or KIN01S_RS15540

3. Dihydroorotase (DHORTS), EC 3.5.2.3
   (S)-dihydroorotate + H2O ⇌ N-Carbamoyl-L-aspartate + H+  (cytoplasm)
   Genes: KIN01S_RS15955

4. CTP Synthase (Glutamine) (CTPS2), EC 6.3.4.2
   ATP + L-glutamine + H2O + UTP → ADP + CTP + L-glutamate + 2 H+ + phosphate  (cytoplasm)
   Genes: KIN01S_RS08905 or KIN01S_RS06920

5. dihydoorotic acid dehydrogenase (quinone8) (DHORD2), EC 1.3.5.2
   (S)-dihydroorotate + Ubiquinone-8 → Orotate + Ubiquinol-8  (cytoplasm)
   Genes: KIN01S_RS14715

6. Orotidine-5-phosphate pyrophosphate phosphoribosyltransferase (OROTPT), EC 2.4.2.10
   Orotate + 5-Phospho-alpha-D-ribose 1-diphosphate → Orotidine 5-phosphate + Diphosphate  (cytoplasm)
   Genes: KIN01S_RS10055

7. Orotidine-5-Phosphate Decarboxylase (OMPDC), EC 4.1.1.23
   H+ + Orotidine 5-phosphate → CO2 + UMP  (cytoplasm)
   Genes: KIN01S_RS15255

8. dihydroorotic acid (menaquinone-8) (DHORD5), EC 1.3.5.2
   (S)-dihydroorotate + Menaquinone 8 → Menaquinol 8 + Orotate  (cytoplasm)
   Genes: KIN01S_RS14715

9. Uridine Kinase (ATP:Uridine) (URIK1), EC 2.7.1.213, 2.7.1.48
   ATP + Uridine → ADP + H+ + UMP  (cytoplasm)
   Genes: KIN01S_RS17975

10. cytidine kinase (dCTP:Cytidine) (URIK10), EC 2.7.1.48
   Cytidine + dCTP → CMP + dCDP + H+  (cytoplasm)
   Genes: KIN01S_RS17975

11. cytidine kinase (dUTP:Cytidine) (URIK11), EC 2.7.1.48
   Cytidine + dUTP → CMP + dUDP + H+  (cytoplasm)
   Genes: KIN01S_RS17975

12. cytidine kinase (dATP:Cytidine) (URIK12), EC 2.7.1.48
   Cytidine + dATP → CMP + dADP + H+  (cytoplasm)
   Genes: KIN01S_RS17975

13. cytidine kinase (dGTP:Cytidine) (URIK13), EC 2.7.1.48
   Cytidine + dGTP → CMP + dGDP + H+  (cytoplasm)
   Genes: KIN01S_RS17975

14. cytidine kinase (dTTP:Cytidine) (URIK14), EC 2.7.1.48
   Cytidine + dTTP → CMP + dTDP + H+  (cytoplasm)
   Genes: KIN01S_RS17975

15. uridine kinase (GTP:Uridine) (URIK2), EC 2.7.1.48
   GTP + Uridine → GDP + H+ + UMP  (cytoplasm)
   Genes: KIN01S_RS17975

16. uridine kinase (ITP:Uridine) (URIK3), EC 2.7.1.48
   ITP(3-) + Uridine → H+ + IDP(3-) + UMP  (cytoplasm)
   Genes: KIN01S_RS17975

17. uridine kinase (UTP:Uridine) (URIK4), EC 2.7.1.48
   Uridine + UTP → H+ + UDP + UMP  (cytoplasm)
   Genes: KIN01S_RS17975

18. uridine kinase (dCTP:Uridine) (URIK5), EC 2.7.1.48
   dCTP + Uridine → dCDP + H+ + UMP  (cytoplasm)
   Genes: KIN01S_RS17975

19. uridine kinase (dUTP:Uridine) (URIK6), EC 2.7.1.48
   dUTP + Uridine → dUDP + H+ + UMP  (cytoplasm)
   Genes: KIN01S_RS17975

20. uridine kinase (dATP:Uridine) (URIK7), EC 2.7.1.48
   dATP + Uridine → dADP + H+ + UMP  (cytoplasm)
   Genes: KIN01S_RS17975

21. uridine kinase (dGTP:Uridine) (URIK8), EC 2.7.1.48
   dGTP + Uridine → dGDP + H+ + UMP  (cytoplasm)
   Genes: KIN01S_RS17975

22. uridine kinase (dTTP:Uridine) (URIK9), EC 2.7.1.48
   dTTP + Uridine → dTDP + H+ + UMP  (cytoplasm)
   Genes: KIN01S_RS17975

23. yUMP synthetase (YUMPS), EC 4.2.1.70
   alpha-D-Ribose 5-phosphate + uracil ⇌ H2O + Pseudouridine 5-phosphate  (cytoplasm)
   Genes: (KIN01S_RS01945 and KIN01S_RS05365) or ((KIN01S_RS00475 or KIN01S_RS02090) and KIN01S_RS19395 and KIN01S_RS15835 and KIN01S_RS06545 and KIN01S_RS01440 and KIN01S_RS07095)